ecModel_batch (SysBioChalmers/EnzymeConstrained_humanModels): Starch and sucrose metabolism
Organism: Homo sapiens
40 reactions and 17 genes.

1. Alpha-Amylase, Extracellular (Glygn2 -> Glygn4) (AMY2e), EC 3.2.1.1
   8 H2O + glycogenin G4G7 → 8 glucose + Glycogen, Structure 4 (Glycogenin-1,6-{2[1,4-Glc], [1,4-Glc]})  (extracellular)
   Genes: SLC3A2

2. (arm) (arm_HMR_3989)
   H2O + maltose → pmet_HMR_3989  (extracellular)
   Genes: GAA or GANC

3. (No1) (HMR_3989No1)
   pmet_HMR_3989 + 1.2626e-05 prot_P10253 → 2 glucose  (extracellular)
   Genes: GAA

4. (No2) (HMR_3989No2)
   pmet_HMR_3989 + 1.2626e-05 prot_Q8TET4 → 2 glucose  (extracellular)
   Genes: GANC

5. (No1) (HMR_4122No1)
   H2O [cytosol] + 2 NAD+ [cytosol] + UDP-glucose [cytosol] + 0.00012626 prot_O60701 [extracellular] → 3 H+ [cytosol] + 2 NADH [cytosol] + UDP-glucuronate [cytosol]
   Genes: UGDH

6. (No1) (HMR_4837No1)
   H2O + trehalose + 2.3624e-05 prot_Q32M88 → 2 glucose  (extracellular)
   Genes: PGGHG

7. (arm) (arm_HMR_9727)
   UDP-glucose → pmet_HMR_9727  (cytosol)
   Genes: GYS1 or PPP1R3C or PPP1R3B

8. (No1) (HMR_9727No1)
   1.0163e-06 prot_P13807 [extracellular] + pmet_HMR_9727 [cytosol] → H+ [cytosol] + UDP [cytosol] + glycogen [cytosol]
   Genes: GYS1

9. (No2) (HMR_9727No2)
   pmet_HMR_9727 [cytosol] + 1.0163e-06 prot_Q9UQK1 [extracellular] → H+ [cytosol] + UDP [cytosol] + glycogen [cytosol]
   Genes: PPP1R3C

10. (No3) (HMR_9727No3)
   pmet_HMR_9727 [cytosol] + 1.0163e-06 prot_Q86XI6 [extracellular] → H+ [cytosol] + UDP [cytosol] + glycogen [cytosol]
   Genes: PPP1R3B

11. (No1) (HMR_8568No1)
   H2O [cytosol] + maltodecaose [cytosol] + 6.2704e-07 prot_P19961 [extracellular] → fructose [cytosol] + maltononaose [cytosol]
   Genes: AMY2B

12. (No1) (HMR_8570No1)
   2 H2O [cytosol] + maltononaose [cytosol] + 6.2704e-07 prot_P19961 [extracellular] → 2 fructose [cytosol] + maltoheptaose [cytosol]
   Genes: AMY2B

13. (No1) (HMR_8572No1)
   H2O [cytosol] + maltoheptaose [cytosol] + 2.6455e-06 prot_P19961 [extracellular] → fructose [cytosol] + maltohexaose [cytosol]
   Genes: AMY2B

14. (No1) (HMR_8574No1)
   H2O [cytosol] + maltohexaose [cytosol] + 6.2704e-07 prot_P19961 [extracellular] → fructose [cytosol] + maltopentaose [cytosol]
   Genes: AMY2B

15. (No1) (HMR_8576No1)
   H2O [cytosol] + maltopentaose [cytosol] + 2.9332e-06 prot_P19961 [extracellular] → fructose [cytosol] + maltotetraose [cytosol]
   Genes: AMY2B

16. (No1) (HMR_8578No1)
   H2O [cytosol] + maltotetraose [cytosol] + 6.2704e-07 prot_P19961 [extracellular] → fructose [cytosol] + maltotriose [cytosol]
   Genes: AMY2B

17. (No1) (HMR_8591No1)
   H2O [cytosol] + maltotriose [cytosol] + 1.0443e-05 prot_Q8TET4 [extracellular] → glucose [cytosol] + maltose [cytosol]
   Genes: GANC

18. (No1) (HMR_8587No1)
   H2O [cytosol] + maltose [cytosol] + 1.2626e-05 prot_Q8TET4 [extracellular] → 2 glucose [cytosol]
   Genes: GANC

19. (No1) (HMR_8592No1)
   H2O [lysosome] + maltotriose [lysosome] + 1.0443e-05 prot_P10253 [extracellular] → glucose [lysosome] + maltose [lysosome]
   Genes: GAA

20. (No1) (HMR_8589No1)
   H2O [lysosome] + maltose [lysosome] + 1.2626e-05 prot_P10253 [extracellular] → 2 glucose [lysosome]
   Genes: GAA

21. Alpha, Alpha-Trehalase (No1) (TREHNo1)
   H2O [cytosol] + trehalose [cytosol] + 2.3624e-05 prot_Q32M88 [extracellular] → 2 glucose [cytosol]
   Genes: PGGHG

22. UDPglucose Pyrophosphohydrolase (No1) (r0093No1)
   H2O + UDP-glucose + 9.8503e-07 prot_P22413 → 2 H+ + UMP + glucose-1-phosphate  (extracellular)
   Genes: ENPP1

23. (arm) (arm_HMR_5395)
   glycogenin + 8 UDP-glucose → pmet_HMR_5395  (cytosol)
   Genes: GYG2 or GYG1

24. (No1) (HMR_5395No1)
   pmet_HMR_5395 [cytosol] + 0.12143 prot_O15488 [extracellular] → glycogenin G8 [cytosol] + 8 H+ [cytosol] + 8 UDP [cytosol]
   Genes: GYG2

25. (arm) (arm_HMR_5396)
   glycogenin G8 + 3 UDP-glucose → pmet_HMR_5396  (cytosol)
   Genes: GYG2 or GYS1 or GYG1

26. (No1) (HMR_5396No1)
   0.045537 prot_O15488 [extracellular] + pmet_HMR_5396 [cytosol] → glycogenin G11 [cytosol] + 3 H+ [cytosol] + 3 UDP [cytosol]
   Genes: GYG2

27. (No1) (HMR_5397No1)
   glycogenin G11 [cytosol] + 2.7778e-07 prot_Q04446 [extracellular] → glycogenin G4G7 [cytosol]
   Genes: GBE1

28. (arm) (arm_HMR_5398)
   glycogenin G4G7 + 3 Pi → pmet_HMR_5398  (cytosol)
   Genes: PYGL or PYGB

29. (No1) (HMR_5398No1)
   pmet_HMR_5398 [cytosol] + 0.27778 prot_P06737 [extracellular] → 3 glucose-1-phosphate [cytosol] + glycogenin G4G4 [cytosol]
   Genes: PYGL

30. (No1) (HMR_8585No1)
   1,3-bisphospho-D-glycerate [cytosol] + glucose-1-phosphate [cytosol] + 2.3501e-07 prot_Q6PCE3 [extracellular] → 3-phospho-D-glycerate [cytosol] + glucose-1,6-bisphosphate [cytosol]
   Genes: PGM2L1

31. (No1) (HMR_5399No1)
   glycogenin G4G4 [cytosol] + 1.0808e-07 prot_P35573 [extracellular] → glycogenin G7G1 [cytosol]
   Genes: AGL

32. (No1) (HMR_5400No1)
   glycogenin G7G1 [cytosol] + H2O [cytosol] + 1.0808e-07 prot_P35573 [extracellular] → glucose [cytosol] + glycogenin G7 [cytosol]
   Genes: AGL

33. (arm) (arm_HMR_5401)
   glycogenin G7 + 7 Pi → pmet_HMR_5401  (cytosol)
   Genes: PYGL or PYGB

34. (No1) (HMR_5401No1)
   0.27778 prot_P06737 [extracellular] + pmet_HMR_5401 [cytosol] → 7 glucose-1-phosphate [cytosol] + glycogenin [cytosol]
   Genes: PYGL

35. (No2) (HMR_5401No2)
   0.27778 prot_P11216 [extracellular] + pmet_HMR_5401 [cytosol] → 7 glucose-1-phosphate [cytosol] + glycogenin [cytosol]
   Genes: PYGB

36. Glycogen Debranching Enzyme (No1) (GLDBRANNo1)
   glycogenin G4G4 [cytosol] + H2O [cytosol] + 1.0808e-07 prot_P35573 [extracellular] → glucose [cytosol] + glycogenin G7 [cytosol]
   Genes: AGL

37. (No2) (HMR_5398No2)
   pmet_HMR_5398 [cytosol] + 0.27778 prot_P11216 [extracellular] → 3 glucose-1-phosphate [cytosol] + glycogenin G4G4 [cytosol]
   Genes: PYGB

38. (No2) (HMR_5396No2)
   pmet_HMR_5396 [cytosol] + 1.0163e-06 prot_P13807 [extracellular] → glycogenin G11 [cytosol] + 3 H+ [cytosol] + 3 UDP [cytosol]
   Genes: GYS1

39. (No3) (HMR_5396No3)
   0.045537 prot_P46976 [extracellular] + pmet_HMR_5396 [cytosol] → glycogenin G11 [cytosol] + 3 H+ [cytosol] + 3 UDP [cytosol]
   Genes: GYG1

40. (No2) (HMR_5395No2)
   pmet_HMR_5395 [cytosol] + 0.12143 prot_P46976 [extracellular] → glycogenin G8 [cytosol] + 8 H+ [cytosol] + 8 UDP [cytosol]
   Genes: GYG1